Peptidoglycan biosynthesis - Azotobacter vinelandii CA
KEGG pathway avl00550
Organism: Azotobacter vinelandii CA (Prokaryotes > Bacteria > other Gammaproteobacteria > Azotobacter)
Genes are placed on KEGG's reference pathway by orthology. The organism may not use every step.
Class: Metabolism > Glycan biosynthesis and metabolism

Reactions:
  UDP-N-acetyl-alpha-D-glucosamine => UDP-N-acetyl-3-(1-carboxyvinyl)-D-glucosamine. Phosphoenolpyruvate + UDP-N-acetyl-alpha-D-glucosamine <=> UDP-N-acetyl-3-(1-carboxyvinyl)-D-glucosamine + Orthophosphate (R00660, EC 2.5.1.7). Catalysed by UDP-N-acetylglucosamine 1-carboxyvinyltransferase: murA (AvCA_12910).
  UDP-N-acetyl-3-(1-carboxyvinyl)-D-glucosamine => UDP-N-acetylmuramate. UDP-N-acetylmuramate + NAD+ <=> UDP-N-acetyl-3-(1-carboxyvinyl)-D-glucosamine + NADH + H+ (R03191, EC 1.3.1.98). Catalysed by UDP-N-acetylmuramate dehydrogenase: murB (AvCA_14800).
  UDP-N-acetylmuramate => UDP-N-acetylmuramoyl-L-alanine. ATP + UDP-N-acetylmuramate + L-Alanine <=> ADP + Orthophosphate + UDP-N-acetylmuramoyl-L-alanine (R03193, EC 6.3.2.8). Catalysed by UDP-N-acetylmuramate--alanine ligase: murC (AvCA_13260).
  UDP-N-acetylmuramoyl-L-alanine => UDP-N-acetylmuramoyl-L-alanyl-D-glutamate. ATP + UDP-N-acetylmuramoyl-L-alanine + D-Glutamate <=> ADP + Orthophosphate + UDP-N-acetylmuramoyl-L-alanyl-D-glutamate (R02783, EC 6.3.2.9). Catalysed by UDP-N-acetylmuramoylalanine--D-glutamate ligase: murD (AvCA_13230).
  UDP-N-acetylmuramoyl-L-alanyl-gamma-D-glutamyl-L-lysine + D-Alanyl-D-alanine => UDPMurNAc(oyl-L-Ala-D-gamma-Glu-L-Lys-D-Ala-D-Ala). ATP + UDP-N-acetylmuramoyl-L-alanyl-gamma-D-glutamyl-L-lysine + D-Alanyl-D-alanine <=> ADP + Orthophosphate + UDPMurNAc(oyl-L-Ala-D-gamma-Glu-L-Lys-D-Ala-D-Ala) (R04573, EC 6.3.2.10). Catalysed by UDP-N-acetylmuramoyl-tripeptide--D-alanyl-D-alanine ligase: murF (AvCA_13210).
  UDPMurNAc(oyl-L-Ala-D-gamma-Glu-L-Lys-D-Ala-D-Ala) + di-trans,poly-cis-Undecaprenyl phosphate => MurAc(oyl-L-Ala-D-gamma-Glu-L-Lys-D-Ala-D-Ala)-diphospho-undecaprenol. UDPMurNAc(oyl-L-Ala-D-gamma-Glu-L-Lys-D-Ala-D-Ala) + di-trans,poly-cis-Undecaprenyl phosphate <=> UMP + MurAc(oyl-L-Ala-D-gamma-Glu-L-Lys-D-Ala-D-Ala)-diphospho-undecaprenol (R05629, EC 2.7.8.13). Catalysed by phospho-N-acetylmuramoyl-pentapeptide-transferase: mraY (AvCA_13220).
  MurAc(oyl-L-Ala-D-gamma-Glu-L-Lys-D-Ala-D-Ala)-diphospho-undecaprenol => Undecaprenyl-diphospho-N-acetylmuramoyl-(N-acetylglucosamine)-L-alanyl-gamma-D-glutamyl-L-lysyl-D-alanyl-D-alanine. MurAc(oyl-L-Ala-D-gamma-Glu-L-Lys-D-Ala-D-Ala)-diphospho-undecaprenol + UDP-N-acetyl-alpha-D-glucosamine <=> Undecaprenyl-diphospho-N-acetylmuramoyl-(N-acetylglucosamine)-L-alanyl-gamma-D-glutamyl-L-lysyl-D-alanyl-D-alanine + UDP (R05662, EC 2.4.1.227). Catalysed by UDP-N-acetylglucosamine--N-acetylmuramyl-(pentapeptide) pyrophosphoryl-undecaprenol N-acetylglucosamine transferase: murG (AvCA_13250).
  UDP-N-acetylmuramoyl-L-alanyl-D-glutamate => UDP-N-acetylmuramoyl-L-alanyl-gamma-D-glutamyl-meso-2,6-diaminopimelate. ATP + UDP-N-acetylmuramoyl-L-alanyl-D-glutamate + meso-2,6-Diaminoheptanedioate <=> ADP + Orthophosphate + UDP-N-acetylmuramoyl-L-alanyl-gamma-D-glutamyl-meso-2,6-diaminopimelate (R02788, EC 6.3.2.13). Catalysed by UDP-N-acetylmuramoyl-L-alanyl-D-glutamate--2,6-diaminopimelate ligase: murE (AvCA_13200).
  UDP-N-acetylmuramoyl-L-alanyl-gamma-D-glutamyl-meso-2,6-diaminopimelate + D-Alanyl-D-alanine => UDP-N-acetylmuramoyl-L-alanyl-D-glutamyl-6-carboxy-L-lysyl-D-alanyl-D-alanine. ATP + UDP-N-acetylmuramoyl-L-alanyl-gamma-D-glutamyl-meso-2,6-diaminopimelate + D-Alanyl-D-alanine <=> ADP + Orthophosphate + UDP-N-acetylmuramoyl-L-alanyl-D-glutamyl-6-carboxy-L-lysyl-D-alanyl-D-alanine (R04617, EC 6.3.2.10). Catalysed by UDP-N-acetylmuramoyl-tripeptide--D-alanyl-D-alanine ligase: murF.
  UDP-N-acetylmuramoyl-L-alanyl-D-glutamyl-6-carboxy-L-lysyl-D-alanyl-D-alanine + di-trans,poly-cis-Undecaprenyl phosphate => Undecaprenyl-diphospho-N-acetylmuramoyl-L-alanyl-D-glutamyl-meso-2,6-diaminopimeloyl-D-alanyl-D-alanine. UDP-N-acetylmuramoyl-L-alanyl-D-glutamyl-6-carboxy-L-lysyl-D-alanyl-D-alanine + di-trans,poly-cis-Undecaprenyl phosphate <=> UMP + Undecaprenyl-diphospho-N-acetylmuramoyl-L-alanyl-D-glutamyl-meso-2,6-diaminopimeloyl-D-alanyl-D-alanine (R05630, EC 2.7.8.13). Catalysed by phospho-N-acetylmuramoyl-pentapeptide-transferase: mraY.
  Undecaprenyl-diphospho-N-acetylmuramoyl-L-alanyl-D-glutamyl-meso-2,6-diaminopimeloyl-D-alanyl-D-alanine => Undecaprenyl-diphospho-N-acetylmuramoyl-(N-acetylglucosamine)-L-alanyl-D-glutamyl-meso-2,6-diaminopimeloyl-D-alanyl-D-alanine. Undecaprenyl-diphospho-N-acetylmuramoyl-L-alanyl-D-glutamyl-meso-2,6-diaminopimeloyl-D-alanyl-D-alanine + UDP-N-acetyl-alpha-D-glucosamine <=> Undecaprenyl-diphospho-N-acetylmuramoyl-(N-acetylglucosamine)-L-alanyl-D-glutamyl-meso-2,6-diaminopimeloyl-D-alanyl-D-alanine + UDP (R05032, EC 2.4.1.227). Catalysed by UDP-N-acetylglucosamine--N-acetylmuramyl-(pentapeptide) pyrophosphoryl-undecaprenol N-acetylglucosamine transferase: murG.
  UDP-N-acetyl-3-(1-carboxyvinyl)-D-glucosamine => UDP-N-acetylmuramate. UDP-N-acetylmuramate + NADP+ <=> UDP-N-acetyl-3-(1-carboxyvinyl)-D-glucosamine + NADPH + H+ (R03192, EC 1.3.1.98). Catalysed by UDP-N-acetylmuramate dehydrogenase: murB.
  D-Alanine <=> D-Alanyl-D-alanine. ATP + 2 D-Alanine <=> ADP + Orthophosphate + D-Alanyl-D-alanine (R01150, EC 6.3.2.4). Catalysed by D-alanine-D-alanine ligase: ddl (AvCA_13270).
  trans,trans-Farnesyl diphosphate => di-trans,poly-cis-Undecaprenyl diphosphate. trans,trans-Farnesyl diphosphate + 8 Isopentenyl diphosphate <=> di-trans,poly-cis-Undecaprenyl diphosphate + 8 Diphosphate (R06447, EC 2.5.1.31). Catalysed by undecaprenyl diphosphate synthase: uppS (AvCA_38950).
  di-trans,poly-cis-Undecaprenyl diphosphate => di-trans,poly-cis-Undecaprenyl phosphate. di-trans,poly-cis-Undecaprenyl diphosphate + H2O <=> di-trans,poly-cis-Undecaprenyl phosphate + Orthophosphate (R05627, EC 3.6.1.27). Catalysed by undecaprenyl-diphosphatase: AvCA_28720.

Other genes on the map:
  mtgA (AvCA_02950): monofunctional biosynthetic peptidoglycan transglycosylase [K03814; EC 2.4.99.28]
  ponA (AvCA_45310): Penicillin binding protein 1A [K05366; EC 2.4.99.28, 3.4.16.4]
  mrcB (AvCA_42560): penicillin-binding protein 1B [K05365; EC 2.4.99.28, 3.4.16.4]
  ftsW (AvCA_13240): cell division protein FtsW [K03588; EC 2.4.99.28]
  rodA (AvCA_08400): rod shape-determining protein RodA [K05837; EC 2.4.99.28]
  AvCA_08390: Peptidoglycan glycosyltransferase [K05515; EC 3.4.16.4]
  ftsI (AvCA_13190): Penicilin-binding Protein 3 [K03587; EC 3.4.16.4]
  dacA (AvCA_08430): D-Alanyl-D-Alanine carboxypeptidase [K07258; EC 3.4.16.4]
  dacB (AvCA_18940): D-alanyl-D-alanine carboxypeptidase/D-alanyl-D-alanine-endopeptidase [K07259; EC 3.4.16.4, 3.4.21.-]
